Arachidonic acid metabolism in Escherichia coli (strain ATCC 9637 / CCM 2024 / DSM 1116 / NCIMB 8666 / NRRL B-766 / W)
Subsystem of Path2Models BMID000000142273, a genome-scale metabolic model of Escherichia coli (strain ATCC 9637 / CCM 2024 / DSM 1116 / NCIMB 8666 / NRRL B-766 / W). It holds 4 reactions and 3 genes.
The model assigns no subsystems; reactions are grouped by the KEGG pathway of their KEGG reaction, so a group may be only a fragment of its pathway. Arrows are two-way because the pipeline did not curate directions.

- 15(S)-HPETE(1-) + 2 glutathione <-> glutathione disulfide(2-) + H2O + 15(S)-HETE(1-) in the intracellular. Glutathione: 15-HPETE oxidoreductase (EC 1.11.1.9), encoded by ECW_m1879.
- 2 glutathione + 5(S)-HPTE <-> glutathione disulfide(2-) + H2O + 5-hydroxy-6E,8Z,11Z,14Z-icosatetraenoate in the intracellular. Glutathione: 5-HPETE oxidoreductase (EC 1.11.1.9), encoded by ECW_m1879.
- arachidonate + 1-acylglycerophosphocholine <-> a 1,2-diacyl-sn-glycero-3-phosphocholine + H2O in the intracellular. Phosphatidylcholine 2-acylhydrolase (EC 3.1.1.4), encoded by ECW_m4123.
- H(+) + an L-amino acid + leukotriene C4 <-> 5-L-glutamyl amino acid + leukotriene D4 in the intracellular. (5-Glutamyl)-peptide:amino-acid 5-glutamyltransferase (EC 2.3.2.2), encoded by ECW_m3706.